A KEGG organism pathway
Organism: Enterobacter pasteurii (Prokaryotes > Bacteria > Enterobacteria > Enterobacter)
The steps and any description are KEGG's general ones. This genome's genes are matched to them by orthology.

Reaction sequence 1
(1) Pyruvate => (S)-2-Acetolactate. (S)-2-Acetolactate + CO2 <=> 2 Pyruvate (R00226, EC 2.2.1.6). Catalysed by acetolactate synthase I/II/III large subunit: alsS (HWQ17_06985), ilvI (HWQ17_08960), ilvB (HWQ17_13160), HWQ17_14140, HWQ17_17445; acetolactate synthase I/III small subunit: ilvN (HWQ17_08955), ilvN (HWQ17_13155); acetolactate synthase II small subunit: ilvM (HWQ17_14145).
(2) (S)-2-Acetolactate <=> 3-Hydroxy-3-methyl-2-oxobutanoic acid (R05071, EC 1.1.1.86). Catalysed by ketol-acid reductoisomerase: ilvC (HWQ17_14170).
(3) 3-Hydroxy-3-methyl-2-oxobutanoic acid => (R)-2,3-Dihydroxy-3-methylbutanoate. (R)-2,3-Dihydroxy-3-methylbutanoate + NADP+ <=> 3-Hydroxy-3-methyl-2-oxobutanoic acid + NADPH + H+ (R04440, EC 1.1.1.86). Catalysed by ketol-acid reductoisomerase: ilvC.
  Alternative to steps 2-3: (S)-2-Acetolactate => (R)-2,3-Dihydroxy-3-methylbutanoate. (R)-2,3-Dihydroxy-3-methylbutanoate + NADP+ <=> (S)-2-Acetolactate + NADPH + H+ (R04439, EC 1.1.1.86). Catalysed by ketol-acid reductoisomerase: ilvC.
(4) (R)-2,3-Dihydroxy-3-methylbutanoate => 3-Methyl-2-oxobutanoic acid. (R)-2,3-Dihydroxy-3-methylbutanoate <=> 3-Methyl-2-oxobutanoic acid + H2O (R04441, EC 4.2.1.9). Catalysed by dihydroxy-acid dehydratase: ilvD (HWQ17_14155).
(5) 3-Methyl-2-oxobutanoic acid <=> L-Valine. L-Valine + 2-Oxoglutarate <=> 3-Methyl-2-oxobutanoic acid + L-Glutamate (R01214, EC 2.6.1.42). Catalysed by branched-chain amino acid aminotransferase: ilvE (HWQ17_14150).
(6) New starting compound: 2-Oxobutanoate => (S)-2-Aceto-2-hydroxybutanoate. Pyruvate + 2-Oxobutanoate <=> (S)-2-Aceto-2-hydroxybutanoate + CO2 (R08648, EC 2.2.1.6). Catalysed by acetolactate synthase I/II/III large subunit: alsS, ilvI, ilvB, HWQ17_14140, HWQ17_17445; acetolactate synthase I/III small subunit: ilvN; acetolactate synthase II small subunit: ilvM.
(7) (S)-2-Aceto-2-hydroxybutanoate <=> (R)-3-Hydroxy-3-methyl-2-oxopentanoate (R05069, EC 1.1.1.86). Catalysed by ketol-acid reductoisomerase: ilvC.
(8) (R)-3-Hydroxy-3-methyl-2-oxopentanoate => (R)-2,3-Dihydroxy-3-methylpentanoate. (R)-2,3-Dihydroxy-3-methylpentanoate + NADP+ <=> (R)-3-Hydroxy-3-methyl-2-oxopentanoate + NADPH + H+ (R05068, EC 1.1.1.86). Catalysed by ketol-acid reductoisomerase: ilvC.
(9) (R)-2,3-Dihydroxy-3-methylpentanoate => (S)-3-Methyl-2-oxopentanoic acid. (R)-2,3-Dihydroxy-3-methylpentanoate <=> (S)-3-Methyl-2-oxopentanoic acid + H2O (R05070, EC 4.2.1.9). Catalysed by dihydroxy-acid dehydratase: ilvD.
(10) (S)-3-Methyl-2-oxopentanoic acid <=> L-Isoleucine. L-Isoleucine + 2-Oxoglutarate <=> (S)-3-Methyl-2-oxopentanoic acid + L-Glutamate (R02199, EC 2.6.1.42). Catalysed by branched-chain amino acid aminotransferase: ilvE.

Reaction sequence 2
(1) Oxaloacetate + Acetyl-CoA => Citrate. Citrate + CoA <=> Acetyl-CoA + H2O + Oxaloacetate (R00351, EC 2.3.3.1). Catalysed by citrate synthase: HWQ17_06265.
(2) Citrate => Isocitrate. Citrate <=> cis-Aconitate + H2O (R01325, EC 4.2.1.3). Catalysed by aconitate hydratase 2 / 2-methylisocitrate dehydratase: acnB (HWQ17_08755); aconitate hydratase A / 2-methylisocitrate dehydratase: acnA (HWQ17_00685). Then: Isocitrate <=> cis-Aconitate + H2O (R01900, EC 4.2.1.3). Catalysed by aconitate hydratase 2 / 2-methylisocitrate dehydratase: acnB; aconitate hydratase A / 2-methylisocitrate dehydratase: acnA. Alternatively: Citrate <=> Isocitrate (R01324, EC 4.2.1.3). Catalysed by aconitate hydratase 2 / 2-methylisocitrate dehydratase: acnB; aconitate hydratase A / 2-methylisocitrate dehydratase: acnA.
(3) Isocitrate => 2-Oxoglutarate. Isocitrate + NADP+ <=> Oxalosuccinate + NADPH + H+ (R01899, EC 1.1.1.42). Catalysed by isocitrate dehydrogenase: icd (HWQ17_03990). Then: Oxalosuccinate <=> 2-Oxoglutarate + CO2 (R00268, EC 1.1.1.42). Catalysed by isocitrate dehydrogenase: icd. Alternatively: Isocitrate + NADP+ <=> 2-Oxoglutarate + CO2 + NADPH + H+ (R00267, EC 1.1.1.42). Catalysed by isocitrate dehydrogenase: icd.

Reaction sequence 3
(1) L-Glutamate => N-Acetyl-L-glutamate. Acetyl-CoA + L-Glutamate <=> CoA + N-Acetyl-L-glutamate (R00259, EC 2.3.1.1). Catalysed by amino-acid N-acetyltransferase: argA (HWQ17_17990).
(2) N-Acetyl-L-glutamate => N-Acetyl-L-glutamate 5-phosphate. ATP + N-Acetyl-L-glutamate <=> ADP + N-Acetyl-L-glutamate 5-phosphate (R02649, EC 2.7.2.8). Catalysed by acetylglutamate kinase: argB (HWQ17_14040).
(3) N-Acetyl-L-glutamate 5-phosphate => N-Acetyl-L-glutamate 5-semialdehyde. N-Acetyl-L-glutamate 5-semialdehyde + Orthophosphate + NADP+ <=> N-Acetyl-L-glutamate 5-phosphate + NADPH + H+ (R03443, EC 1.2.1.38). Catalysed by N-acetyl-gamma-glutamyl-phosphate reductase: argC (HWQ17_14035).
(4) N-Acetyl-L-glutamate 5-semialdehyde => N-Acetylornithine. N-Acetylornithine + 2-Oxoglutarate <=> N-Acetyl-L-glutamate 5-semialdehyde + L-Glutamate (R02283, EC 2.6.1.11). Catalysed by acetylornithine/N-succinyldiaminopimelate aminotransferase: HWQ17_15165.
(5) N-Acetylornithine => L-Ornithine. N-Acetylornithine + H2O <=> Acetate + L-Ornithine (R00669, EC 3.5.1.16). Catalysed by acetylornithine deacetylase: argE (HWQ17_14030).

Reaction sequence 4
(1) 3-Methyl-2-oxobutanoic acid + Acetyl-CoA => alpha-Isopropylmalate. alpha-Isopropylmalate + CoA <=> Acetyl-CoA + 3-Methyl-2-oxobutanoic acid + H2O (R01213, EC 2.3.3.13). Catalysed by 2-isopropylmalate synthase: leuA (HWQ17_08975).
(2) alpha-Isopropylmalate => (2R,3S)-3-Isopropylmalate. alpha-Isopropylmalate <=> 2-Isopropylmaleate + H2O (R03968, EC 4.2.1.33). Catalysed by 3-isopropylmalate/(R)-2-methylmalate dehydratase large subunit: leuC (HWQ17_08985); 3-isopropylmalate/(R)-2-methylmalate dehydratase small subunit: leuD (HWQ17_08990). Then: (2R,3S)-3-Isopropylmalate <=> 2-Isopropylmaleate + H2O (R04001, EC 4.2.1.33). Catalysed by 3-isopropylmalate/(R)-2-methylmalate dehydratase large subunit: leuC; 3-isopropylmalate/(R)-2-methylmalate dehydratase small subunit: leuD.
(3) (2R,3S)-3-Isopropylmalate => 4-Methyl-2-oxopentanoate. (2R,3S)-3-Isopropylmalate + NAD+ <=> (2S)-2-Isopropyl-3-oxosuccinate + NADH + H+ (R04426, EC 1.1.1.85). Catalysed by 3-isopropylmalate dehydrogenase: leuB (HWQ17_08980). Then: 4-Methyl-2-oxopentanoate + CO2 <=> (2S)-2-Isopropyl-3-oxosuccinate (R01652). Non-enzymatic.

Reaction sequence 5
(1) Pyruvate + Thiamin diphosphate => 2-(alpha-Hydroxyethyl)thiamine diphosphate. Pyruvate + Thiamin diphosphate <=> 2-(alpha-Hydroxyethyl)thiamine diphosphate + CO2 (R00014, EC 1.2.4.1, 2.2.1.6). Catalysed by pyruvate dehydrogenase E1 component: aceE (HWQ17_08780); acetolactate synthase I/II/III large subunit: alsS, ilvI, ilvB, HWQ17_14140, HWQ17_17445; acetolactate synthase I/III small subunit: ilvN; acetolactate synthase II small subunit: ilvM.
(2) 2-(alpha-Hydroxyethyl)thiamine diphosphate + Enzyme N6-(lipoyl)lysine <=> [Dihydrolipoyllysine-residue acetyltransferase] S-acetyldihydrolipoyllysine + Thiamin diphosphate (R03270, EC 1.2.4.1). Catalysed by pyruvate dehydrogenase E1 component: aceE.
(3) [Dihydrolipoyllysine-residue acetyltransferase] S-acetyldihydrolipoyllysine => Acetyl-CoA + Enzyme N6-(dihydrolipoyl)lysine. Acetyl-CoA + Enzyme N6-(dihydrolipoyl)lysine <=> CoA + [Dihydrolipoyllysine-residue acetyltransferase] S-acetyldihydrolipoyllysine (R02569, EC 2.3.1.12). Catalysed by pyruvate dehydrogenase E2 component (dihydrolipoyllysine-residue acetyltransferase): aceF (HWQ17_08775).
  Alternative to steps 1-3: Pyruvate => Acetyl-CoA. Pyruvate + CoA + NAD+ <=> Acetyl-CoA + CO2 + NADH + H+ (R00209, EC 1.2.1.104). Catalysed by pyruvate dehydrogenase E1 component: aceE; dihydrolipoyl dehydrogenase: lpdA (HWQ17_08770); pyruvate dehydrogenase E2 component (dihydrolipoyllysine-residue acetyltransferase): aceF. Alternatively: 2 Reduced ferredoxin + Acetyl-CoA + CO2 + 2 H+ <=> 2 Oxidized ferredoxin + Pyruvate + CoA (R01196, EC 1.2.7.1). Catalysed by pyruvate-ferredoxin/flavodoxin oxidoreductase: nifJ (HWQ17_01190). Alternatively: Pyruvate + CoA + Oxidized flavodoxin <=> Acetyl-CoA + CO2 + Reduced flavodoxin (R10866, EC 1.2.8.1). Catalysed by pyruvate-ferredoxin/flavodoxin oxidoreductase: nifJ.
(4) Enzyme N6-(dihydrolipoyl)lysine => Enzyme N6-(lipoyl)lysine. Enzyme N6-(dihydrolipoyl)lysine + NAD+ <=> Enzyme N6-(lipoyl)lysine + NADH + H+ (R07618, EC 1.8.1.4). Catalysed by dihydrolipoyl dehydrogenase: lpdA.

Reaction sequence 6 (genes listed for only part of it)
(1) L-Aspartate => 4-Phospho-L-aspartate. ATP + L-Aspartate <=> ADP + 4-Phospho-L-aspartate (R00480, EC 2.7.2.4). Catalysed by aspartate kinase: lysC (HWQ17_11670).
(2) 4-Phospho-L-aspartate => L-Aspartate 4-semialdehyde. L-Aspartate 4-semialdehyde + Orthophosphate + NADP+ <=> 4-Phospho-L-aspartate + NADPH + H+ (R02291, EC 1.2.1.11). Catalysed by aspartate-semialdehyde dehydrogenase: asd (HWQ17_14900).
(3) L-Aspartate 4-semialdehyde => L-2,4-Diaminobutanoate. L-Glutamate + L-Aspartate 4-semialdehyde <=> 2-Oxoglutarate + L-2,4-Diaminobutanoate (R06977, EC 2.6.1.76). Catalysed by diaminobutyrate-2-oxoglutarate transaminase: HWQ17_21025.
(4) L-2,4-Diaminobutanoate => N(gamma)-Acetyldiaminobutyrate. Reaction R06978. No gene is listed for this step.
(5) N(gamma)-Acetyldiaminobutyrate => Ectoine. Reaction R06979. No gene is listed for this step.

Reaction sequence 7 (genes listed for only part of it)
(1) Pyruvate => (R)-2-Methylmalate. Reaction R07399. No gene is listed for this step.
(2) (R)-2-Methylmalate => 2-Methylmaleate. (R)-2-Methylmalate <=> 2-Methylmaleate + H2O (R03896, EC 4.2.1.35). Catalysed by 3-isopropylmalate/(R)-2-methylmalate dehydratase large subunit: leuC; 3-isopropylmalate/(R)-2-methylmalate dehydratase small subunit: leuD.
(3) 2-Methylmaleate => D-erythro-3-Methylmalate. 2-Methylmaleate + H2O <=> D-erythro-3-Methylmalate (R03898, EC 4.2.1.35). Catalysed by 3-isopropylmalate/(R)-2-methylmalate dehydratase large subunit: leuC; 3-isopropylmalate/(R)-2-methylmalate dehydratase small subunit: leuD.
(4) D-erythro-3-Methylmalate => 2-Oxobutanoate. 2-Oxobutanoate + CO2 + NADH + H+ <=> D-erythro-3-Methylmalate + NAD+ (R00994, EC 1.1.1.85). Catalysed by 3-isopropylmalate dehydrogenase: leuB.

Further reactions
  2-Oxoglutarate <=> L-Glutamate. L-Alanine + 2-Oxoglutarate <=> Pyruvate + L-Glutamate (R00258, EC 2.6.1.2). Catalysed by alanine-synthesizing transaminase: alaA (HWQ17_20380).
  Links 2-Oxoglutarate + L-Phenylalanine and L-Glutamate + Phenylpyruvate. L-Phenylalanine + 2-Oxoglutarate <=> Phenylpyruvate + L-Glutamate (R00694, EC 2.6.1.1). Catalysed by aspartate aminotransferase: HWQ17_05025.
  Links 2-Oxoglutarate + L-Tyrosine and L-Glutamate + 3-(4-Hydroxyphenyl)pyruvate. L-Tyrosine + 2-Oxoglutarate <=> 3-(4-Hydroxyphenyl)pyruvate + L-Glutamate (R00734, EC 2.6.1.1). Catalysed by aspartate aminotransferase: HWQ17_05025.
  2-Oxoglutarate => Succinyl-CoA. 2-Oxoglutarate + CoA + NAD+ <=> Succinyl-CoA + CO2 + NADH + H+ (R08549, EC 1.2.1.105). Catalysed by 2-oxoglutarate dehydrogenase E1 component: sucA (HWQ17_06240); dihydrolipoyl dehydrogenase: lpdA; 2-oxoglutarate dehydrogenase E2 component (dihydrolipoamide succinyltransferase): odhB (HWQ17_06235).
  2-Oxoadipate => Glutaryl-CoA. 2-Oxoadipate + CoA + NAD+ <=> Glutaryl-CoA + CO2 + NADH + H+ (R01933, EC 1.2.1.-). Catalysed by dihydrolipoyl dehydrogenase: lpdA; 2-oxoglutarate dehydrogenase E2 component (dihydrolipoamide succinyltransferase): odhB.
  2-Oxoadipate <=> L-2-Aminoadipate. L-2-Aminoadipate + 2-Oxoglutarate <=> 2-Oxoadipate + L-Glutamate (R01939, EC 2.6.1.39). Catalysed by 2-aminoadipate transaminase: HWQ17_18800.
  (S)-2-Acetolactate => (R)-Acetoin. (S)-2-Acetolactate <=> (R)-Acetoin + CO2 (R02948, EC 4.1.1.5). Catalysed by acetolactate decarboxylase: budA (HWQ17_06990).
  3-Methyl-2-oxobutanoic acid => 2-Methylpropanoyl-CoA. 3-Methyl-2-oxobutanoic acid + CoA + NAD+ <=> 2-Methylpropanoyl-CoA + CO2 + NADH + H+ (R01210, EC 1.2.1.25). Catalysed by dihydrolipoyl dehydrogenase: lpdA.
  2-Oxobutanoate <=> (S)-2-Aminobutanoate. (S)-2-Aminobutanoate + 2-Oxoglutarate <=> 2-Oxobutanoate + L-Glutamate (R10991, EC 2.6.1.42). Catalysed by branched-chain amino acid aminotransferase: ilvE.
  (S)-3-Methyl-2-oxopentanoic acid => (S)-2-Methylbutanoyl-CoA. (S)-3-Methyl-2-oxopentanoic acid + CoA + NAD+ <=> (S)-2-Methylbutanoyl-CoA + CO2 + NADH + H+ (R03171, EC 1.2.1.25). Catalysed by dihydrolipoyl dehydrogenase: lpdA.
  Oxaloacetate <=> L-Aspartate. L-Aspartate + 2-Oxoglutarate <=> Oxaloacetate + L-Glutamate (R00355, EC 2.6.1.1). Catalysed by aspartate aminotransferase: HWQ17_05025.
  alpha-Isopropylmalate => (2R,3S)-3-Isopropylmalate. (2R,3S)-3-Isopropylmalate <=> alpha-Isopropylmalate (R10170, EC 4.2.1.33). Catalysed by 3-isopropylmalate/(R)-2-methylmalate dehydratase large subunit: leuC; 3-isopropylmalate/(R)-2-methylmalate dehydratase small subunit: leuD.
  (2R,3S)-3-Isopropylmalate => 4-Methyl-2-oxopentanoate. (2R,3S)-3-Isopropylmalate + NAD+ <=> 4-Methyl-2-oxopentanoate + CO2 + NADH + H+ (R10052, EC 1.1.1.85). Catalysed by 3-isopropylmalate dehydrogenase: leuB.
  4-Methyl-2-oxopentanoate <=> L-Leucine. L-Leucine + 2-Oxoglutarate <=> 4-Methyl-2-oxopentanoate + L-Glutamate (R01090, EC 2.6.1.42). Catalysed by branched-chain amino acid aminotransferase: ilvE.
  4-Methyl-2-oxopentanoate => 3-Methylbutanoyl-CoA. 4-Methyl-2-oxopentanoate + CoA + NAD+ <=> 3-Methylbutanoyl-CoA + CO2 + NADH + H+ (R01651, EC 1.2.1.25). Catalysed by dihydrolipoyl dehydrogenase: lpdA.
  L-Alanine <=> Pyruvate. L-Alanine + Glyoxylate <=> Pyruvate + Glycine (R00369, EC 2.6.1.-). Catalysed by 2-aminoadipate transaminase: HWQ17_18800.
  2-(2'-Methylthio)ethylmalic acid <=> 3-(2'-Methylthio)ethylmalic acid (R08620, EC 4.2.1.170). Catalysed by 3-isopropylmalate/(R)-2-methylmalate dehydratase large subunit: leuC.
  Links 2-Oxo-5-methylthiopentanoic acid and Homomethionine. 2-Oxo-5-methylthiopentanoic acid + L-Amino acid <=> Homomethionine + 2-Oxo acid (R08622, EC 2.6.1.-). Catalysed by branched-chain amino acid aminotransferase: ilvE.
  2-(3'-Methylthio)propylmalic acid <=> 3-(3'-Methylthio)propylmalic acid (R08624, EC 4.2.1.170). Catalysed by 3-isopropylmalate/(R)-2-methylmalate dehydratase large subunit: leuC.
  Links 2-Oxo-6-methylthiohexanoic acid and Dihomomethionine. 2-Oxo-6-methylthiohexanoic acid + L-Amino acid <=> Dihomomethionine + 2-Oxo acid (R08626, EC 2.6.1.-). Catalysed by branched-chain amino acid aminotransferase: ilvE.
  2-(4'-Methylthio)butylmalic acid <=> 3-(4'-Methylthio)butylmalic acid (R08628, EC 4.2.1.170). Catalysed by 3-isopropylmalate/(R)-2-methylmalate dehydratase large subunit: leuC.
  2-(5'-Methylthio)pentylmalic acid <=> 3-(5'-Methylthio)pentylmalic acid (R08634, EC 4.2.1.170). Catalysed by 3-isopropylmalate/(R)-2-methylmalate dehydratase large subunit: leuC.
  2-(6'-Methylthio)hexylmalic acid <=> 3-(6'-Methylthio)hexylmalic acid (R08641, EC 4.2.1.170). Catalysed by 3-isopropylmalate/(R)-2-methylmalate dehydratase large subunit: leuC.
  2-(7'-Methylthio)heptylmalic acid <=> 3-(7'-Methylthio)heptylmalic acid (R08645, EC 4.2.1.170). Catalysed by 3-isopropylmalate/(R)-2-methylmalate dehydratase large subunit: leuC.

This pathway is 2-Oxocarboxylic acid metabolism - Enterobacter pasteurii.
KEGG pathway ept01210
Class: Pathway map

2-Oxocarboxylic acids, also called 2-oxo acids and alpha-keto acids, are the most elementary set of metabolites that includes pyruvate (2-oxopropanoate), 2-oxobutanoate, oxaloacetate (2-oxosuccinate) and 2-oxoglutarate. This diagram illustrates the architecture of chain extension and modification reaction modules for 2-oxocarboxylic acids. The chain extension module RM001 is a tricarboxylic pathway where acetyl-CoA derived carbon is used to extend the chain length by one. The chain modification modules RM002 (including RM032) and RM033, together with a reductive amination step (RC00006 or RC00036), generate basic and branched-chain amino acids, respectively. The modification module RM030 is used in the biosynthesis of glucosinolates, a class of plant secondary metabolites, for conversion to oxime followed by addition of thio-glucose moiety. Furthermore, the chain extension from 2-oxoadipate to 2-oxosuberate is followed by coenzyme B biosynthesis in methonogenic archaea.

Modules complete in this genome
  Valine/isoleucine biosynthesis, pyruvate => valine / 2-oxobutanoate => isoleucine (M00019)
  Ornithine biosynthesis, glutamate => ornithine (M00028)
  Citrate cycle, first carbon oxidation, oxaloacetate => 2-oxoglutarate (M00010)
  Citrate cycle, second carbon oxidation, 2-oxoglutarate => oxaloacetate (M00011)
  Leucine biosynthesis, 2-oxoisovalerate => 2-oxoisocaproate (M00432)
  Pyruvate oxidation, pyruvate => acetyl-CoA (M00307)
